A KEGG organism pathway
Organism: Staphylococcus aureus subsp. aureus ST228/18583 (MRSA) (Prokaryotes > Bacteria > Bacilli > Staphylococcus)
Derived from the reference map by orthology, which does not show that the pathway is active here.

Reactions:
  Xylitol <=> D-Xylulose. Xylitol + NAD+ <=> D-Xylulose + NADH + H+ (R01896, EC 1.1.1.14). Catalysed by L-iditol 2-dehydrogenase: gutB (SAI8T7_1001900), SAI8T7_1001910.
  D-Glucose 1-phosphate => UDP-glucose. UTP + D-Glucose 1-phosphate <=> Diphosphate + UDP-glucose (R00289, EC 2.7.7.9). Catalysed by UTP--glucose-1-phosphate uridylyltransferase: gtaB (SAI8T7_1018580).
  D-Ribulose 5-phosphate <=> D-Xylulose 5-phosphate (R01529, EC 5.1.3.1). Catalysed by ribulose-phosphate 3-epimerase: cfxE (SAI8T7_1008720).
  D-Ribitol 5-phosphate <=> D-Ribulose 5-phosphate. D-Ribitol 5-phosphate + NADP+ <=> D-Ribulose 5-phosphate + NADPH + H+ (R01525, EC 1.1.1.405). Catalysed by ribitol-5-phosphate 2-dehydrogenase (NADP+): SAI8T7_1001930, SAI8T7_1001970.
  D-Ribulose <=> D-Ribulose 5-phosphate. ATP + D-Ribulose <=> ADP + D-Ribulose 5-phosphate (R01526, EC 2.7.1.16). Catalysed by L-ribulokinase: araB (SAI8T7_1004220).
  L-Ribulose <=> L-Ribulose 5-phosphate. ATP + L-Ribulose <=> ADP + L-Ribulose 5-phosphate (R02439, EC 2.7.1.16). Catalysed by L-ribulokinase: araB.
  D-Ribitol 5-phosphate <=> CDP-ribitol. CTP + D-Ribitol 5-phosphate <=> Diphosphate + CDP-ribitol (R02921, EC 2.7.7.40). Catalysed by D-ribitol-5-phosphate cytidylyltransferase: ispD1 (SAI8T7_1001920), ispD (SAI8T7_1001960).

The pathway described above: Pentose and glucuronate interconversions - Staphylococcus aureus subsp. aureus ST228/18583 (MRSA)
KEGG pathway sauy00040
Class: Metabolism > Carbohydrate metabolism
